Pentose phosphate pathway, Carbon fixation in photosynthetic organisms in an organism or community that the file does not name
Subsystem of Automatically generated from KEGG database (eljungqvist/eciGEL), a genome-scale metabolic model of an organism or community that the file does not name. It holds 4 reactions and 2 genes.

1. D-ribose-5-phosphate aldose-ketose-isomerase, EC 5.3.1.6
   D-Ribose 5-phosphate + 0.0677203 prot_AKU26629.1 -> D-Ribulose 5-phosphate  (cytosol)
   Genes: IB49_09400
   Note: Included by getKEGGModelForOrganism (using HMMs)

2. D-ribose-5-phosphate aldose-ketose-isomerase (reversible), EC 5.3.1.6
   D-Ribulose 5-phosphate + 0.0453006 prot_AKU26629.1 -> D-Ribose 5-phosphate  (cytosol)
   Genes: IB49_09400
   Note: Included by getKEGGModelForOrganism (using HMMs)

3. sedoheptulose-7-phosphate:D-glyceraldehyde-3-phosphate glycolaldehyde transferase (reversible), EC 2.2.1.1
   D-Ribose 5-phosphate + D-Xylulose 5-phosphate + 0.244315 prot_AKU27802.1 -> D-Glyceraldehyde 3-phosphate + Sedoheptulose 7-phosphate  (cytosol)
   Genes: IB49_16905
   Note: Included by getKEGGModelForOrganism (using HMMs)

4. sedoheptulose-7-phosphate:D-glyceraldehyde-3-phosphate glycolaldehyde transferase, EC 2.2.1.1
   D-Glyceraldehyde 3-phosphate + Sedoheptulose 7-phosphate + 27.3095 prot_AKU27802.1 -> D-Ribose 5-phosphate + D-Xylulose 5-phosphate  (cytosol)
   Genes: IB49_16905
   Note: Included by getKEGGModelForOrganism (using HMMs)

Genes: IB49_09400, IB49_16905